blankName (saracardoso/Metabolic_Models): Folate metabolism
Organism: Homo sapiens
62 reactions and 18 genes.

- dihydrobiopterin + H+ + NADH ⇌ NAD+ + tetrahydrobiopterin in the cytosol. MAR03925 (EC 1.5.1.34), encoded by QDPR. PMID 7317032.
- folate + NADH ⇌ dihydrofolate + NAD+ in the cytosol. MAR04654 (EC 1.5.1.3), encoded by DHFR2 or DHFR. PMID 15153070, 1631094, 6882460.
- dihydrofolate + H+ + NADH ⇌ NAD+ + THF in the cytosol. MAR04332 (EC 1.5.1.3), encoded by DHFR2 or DHFR. PMID 15153070, 1631094, 6882460.
- formaldehyde + THF → 5,10-methylene-THF + H2O in the cytosol. MAR03972, no gene assigned. Closed in the default model.
- 5,10-methenyl-THF + NADPH ⇌ 5,10-methylene-THF + NADP+ in the cytosol. MAR04442 (EC 1.5.1.5), encoded by MTHFD1. PMID 12937168, 14597174, 15033905, 16171773, 23838, 3053686, 8218174.
- 5,10-methylene-THF + 2 H+ + NADPH → 5-methyl-THF + NADP+ in the cytosol. MAR04446 (EC 1.5.1.20), encoded by MTHFR. PMID 7920641.
- 5,10-methylene-THF + 2 H+ + NADH → 5-methyl-THF + NAD+ in the cytosol. MAR04448 (EC 1.5.1.20), encoded by MTHFR. PMID 1119805, 2383427.
- 5,10-methenyl-THF + NADH ⇌ 5,10-methylene-THF + NAD+ in the cytosol. MAR08144 (EC 1.5.1.5), encoded by MTHFD1.
- ATP + formate + THF → 10-formyl-THF + ADP + Pi in the cytosol. MAR04338 (EC 3.5.4.9, 6.3.4.3), encoded by MTHFD1. PMID 12024029, 16171773, 3053686.
- 10-formyl-THF + H2O + NADP+ → CO2 + H+ + NADPH + THF in the cytosol. MAR04336 (EC 1.5.1.6), encoded by ALDH1L2 or ALDH1L1. PMID 10204077, 12065246, 2733692, 3196754. Closed in the default model.
- 4 ATP + 4 glutamate + THF → 4 ADP + 4 H+ + pentaglutamyl-folate(THF) + 4 Pi in the cytosol. MAR08108 (EC 6.3.2.17), encoded by FPGS.
- ATP + glutamate + pentaglutamyl-folate(THF) → ADP + H+ + hexaglutamyl-folate(THF) + Pi in the cytosol. MAR08109 (EC 6.3.2.17), encoded by FPGS.
- ATP + glutamate + hexaglutamyl-folate(THF) → ADP + H+ + heptaglutamyl-folate(THF) + Pi in the cytosol. MAR08110 (EC 6.3.2.17), encoded by FPGS.
- 10-formyl-THF + H+ ⇌ 5,10-methenyl-THF + H2O in the cytosol. MAR04503 (EC 3.5.4.9), encoded by MTHFD1. PMID 12937168, 16171773, 3053686.
- 5,10-methenyl-THF + NH3 → 5-formiminotetrahydrofolate + H+ in the cytosol. MAR03929 (EC 4.3.1.4), encoded by FTCD. PMID 10673422, 10773664, 14697341, 15272307, 7050870. Closed in the default model.
- 10-formyl-THF + 4 ATP + 4 glutamate → 10-formyl-THF-glu(5) + 4 ADP + 4 H+ + 4 Pi in the cytosol. MAR07908 (EC 6.3.2.17), encoded by FPGS.
- 10-formyl-THF-glu(5) + ATP + glutamate → 10-formyl-THF-glu(6) + ADP + H+ + Pi in the cytosol. MAR07910 (EC 6.3.2.17), encoded by FPGS.
- 10-formyl-THF-glu(6) + ATP + glutamate → 10-formyl-THF-glu(7) + ADP + H+ + Pi in the cytosol. MAR07912 (EC 6.3.2.17), encoded by FPGS.
- dihydrofolate + H+ + NADPH → NADP+ + THF in the cytosol. MAR04333 (EC 1.5.1.3), encoded by DHFR2 or DHFR. PMID 15153070, 16171773, 1631094, 6882460, 962851. Closed in the default model.
- 4 ATP + dihydrofolate + 4 glutamate → 4 ADP + 4 H+ + pentaglutamyl-folate(DHF) + 4 Pi in the cytosol. MAR08105 (EC 6.3.2.17), encoded by FPGS.
- ATP + glutamate + pentaglutamyl-folate(DHF) → ADP + H+ + hexaglutamyl-folate(DHF) + Pi in the cytosol. MAR08106 (EC 6.3.2.17), encoded by FPGS.
- ATP + glutamate + hexaglutamyl-folate(DHF) → ADP + H+ + heptaglutamyl-folate(DHF) + Pi in the cytosol. MAR08107 (EC 6.3.2.17), encoded by FPGS.
- folate + NADPH → dihydrofolate + NADP+ in the cytosol. MAR04655 (EC 1.5.1.3), encoded by DHFR2 or DHFR. PMID 15153070, 16171773, 1631094, 4396284, 6882460, 962851. Closed in the default model.
- folate + NADPH → dihydrofolate + NADP+ in the mitochondria. MAR04656 (EC 1.5.1.3), encoded by DHFR2 or DHFR. PMID 15153070, 16171773, 1631094, 4396284, 6882460, 962851. Closed in the default model.
- dihydrofolate + H+ + NADPH → NADP+ + THF in the mitochondria. MAR04335 (EC 1.5.1.3), encoded by DHFR2 or DHFR. PMID 15153070, 16171773, 1631094, 6882460, 962851. Closed in the default model.
- glycine + NAD+ + THF → 5,10-methylene-THF + CO2 + H+ + NADH + NH3 in the mitochondria. MAR03923 (EC 1.8.1.4, 2.1.2.10), encoded by DLD and GCSH and AMT and GLDC. PMID 7916605.
- 5,10-methenyl-THF + NADH ⇌ 5,10-methylene-THF + NAD+ in the mitochondria. MAR04440 (EC 1.5.1.15), encoded by MTHFD2 or MTHFD2L. PMID 12024029, 1392622, 16171773, 3258307, 8218174.
- 5,10-methenyl-THF + NADPH ⇌ 5,10-methylene-THF + NADP+ in the mitochondria. MAR04444 (EC 1.5.1.5), encoded by MTHFD2 or MTHFD1 or MTHFD1L. PMID 12937168, 14597174, 15033905, 16171773, 23838, 3053686, 8218174.
- ATP + formate + THF → 10-formyl-THF + ADP + Pi in the mitochondria. MAR04340 (EC 3.5.4.9, 6.3.4.3), encoded by MTHFD2 or MTHFD1L or MTHFD2L. PMID 12024029, 16171773, 3053686.
- 10-formyl-THF + H+ ⇌ 5,10-methenyl-THF + H2O in the mitochondria. MAR04505 (EC 3.5.4.9), encoded by MTHFD2 or MTHFD1L or MTHFD2L. PMID 12937168, 16171773, 3053686.
- 5,10-methenyl-THF + H2O → 5-formyl-THF + H+ in the mitochondria. MAR04665 (EC 2.1.2.10), encoded by DLD and GCSH and AMT and GLDC. PMID 7916605.
- 5-formyl-THF + ATP → 5,10-methenyl-THF + ADP + Pi in the mitochondria. MAR04666 (EC 6.3.3.2), encoded by MTHFS. PMID 12207015, 12764149, 8522195.
- 10-formyl-THF + 4 ATP + 4 glutamate → 10-formyl-THF-glu(5) + 4 ADP + 4 H+ + 4 Pi in the mitochondria. MAR07909 (EC 6.3.2.17), encoded by FPGS.
- 10-formyl-THF-glu(5) + ATP + glutamate → 10-formyl-THF-glu(6) + ADP + H+ + Pi in the mitochondria. MAR07911 (EC 6.3.2.17), encoded by FPGS.
- 10-formyl-THF-glu(6) + ATP + glutamate → 10-formyl-THF-glu(7) + ADP + H+ + Pi in the mitochondria. MAR07913 (EC 6.3.2.17), encoded by FPGS.
- 4 ATP + 4 glutamate + THF → 4 ADP + 4 H+ + pentaglutamyl-folate(THF) + 4 Pi in the mitochondria. MAR08115 (EC 6.3.2.17), encoded by FPGS.
- ATP + glutamate + pentaglutamyl-folate(THF) → ADP + H+ + hexaglutamyl-folate(THF) + Pi in the mitochondria. MAR08116 (EC 6.3.2.17), encoded by FPGS.
- ATP + glutamate + hexaglutamyl-folate(THF) → ADP + H+ + heptaglutamyl-folate(THF) + Pi in the mitochondria. MAR08117 (EC 6.3.2.17), encoded by FPGS.
- 4 ATP + dihydrofolate + 4 glutamate → 4 ADP + 4 H+ + pentaglutamyl-folate(DHF) + 4 Pi in the mitochondria. MAR08112 (EC 6.3.2.17), encoded by FPGS.
- ATP + glutamate + pentaglutamyl-folate(DHF) → ADP + H+ + hexaglutamyl-folate(DHF) + Pi in the mitochondria. MAR08113 (EC 6.3.2.17), encoded by FPGS.
- ATP + glutamate + hexaglutamyl-folate(DHF) → ADP + H+ + heptaglutamyl-folate(DHF) + Pi in the mitochondria. MAR08114 (EC 6.3.2.17), encoded by FPGS.
- 5-formyl-THF + glutamate → H+ + THF + N-formyl-L-glutamate in the cytosol. MAR09726 (EC 2.1.2.5), encoded by FTCD. Closed in the default model.
- 10-formyl-THF-glu(7) + H2O → 10-formyl-THF-glu(6) + glutamate in the extracellular. MAR07922 (EC 3.4.19.9), encoded by GGH.
- 10-formyl-THF-glu(6) + H2O → 10-formyl-THF-glu(5) + glutamate in the extracellular. MAR07921 (EC 3.4.19.9), encoded by GGH.
- 10-formyl-THF-glu(5) + 4 H2O → 10-formyl-THF + 4 glutamate in the extracellular. MAR07920 (EC 3.4.19.9), encoded by GGH.
- 10-formyl-THF-glu(7) + H2O → 10-formyl-THF-glu(6) + glutamate in the lysosome. MAR07925 (EC 3.4.19.9), encoded by GGH.
- 10-formyl-THF-glu(6) + H2O → 10-formyl-THF-glu(5) + glutamate in the lysosome. MAR07919 (EC 3.4.19.9), encoded by GGH.
- 10-formyl-THF-glu(5) + 4 H2O → 10-formyl-THF + 4 glutamate in the lysosome. MAR07916 (EC 3.4.19.9), encoded by GGH.
- H2O + heptaglutamyl-folate(DHF) → glutamate + hexaglutamyl-folate(DHF) in the extracellular. MAR08139 (EC 3.4.19.9), encoded by GGH.
- H2O + hexaglutamyl-folate(DHF) → glutamate + pentaglutamyl-folate(DHF) in the extracellular. MAR08135 (EC 3.4.19.9), encoded by GGH.
- 4 H2O + pentaglutamyl-folate(DHF) → dihydrofolate + 4 glutamate in the extracellular. MAR08129 (EC 3.4.19.9), encoded by GGH.
- H2O + heptaglutamyl-folate(DHF) → glutamate + hexaglutamyl-folate(DHF) in the lysosome. MAR08140 (EC 3.4.19.9), encoded by GGH.
- H2O + hexaglutamyl-folate(DHF) → glutamate + pentaglutamyl-folate(DHF) in the lysosome. MAR08136 (EC 3.4.19.9), encoded by GGH.
- 4 H2O + pentaglutamyl-folate(DHF) → dihydrofolate + 4 glutamate in the lysosome. MAR08130 (EC 3.4.19.9), encoded by GGH.
- H2O + heptaglutamyl-folate(THF) → glutamate + hexaglutamyl-folate(THF) in the extracellular. MAR08141 (EC 3.4.19.9), encoded by GGH.
- H2O + hexaglutamyl-folate(THF) → glutamate + pentaglutamyl-folate(THF) in the extracellular. MAR08137 (EC 3.4.19.9), encoded by GGH.
- 4 H2O + pentaglutamyl-folate(THF) → 4 glutamate + THF in the extracellular. MAR08132 (EC 3.4.19.9), encoded by GGH.
- H2O + heptaglutamyl-folate(THF) → glutamate + hexaglutamyl-folate(THF) in the lysosome. MAR08142 (EC 3.4.19.9), encoded by GGH.
- H2O + hexaglutamyl-folate(THF) → glutamate + pentaglutamyl-folate(THF) in the lysosome. MAR08138 (EC 3.4.19.9), encoded by GGH.
- 4 H2O + pentaglutamyl-folate(THF) → 4 glutamate + THF in the lysosome. MAR08133 (EC 3.4.19.9), encoded by GGH.
- 5-formyl-THF + ATP → 5,10-methenyl-THF + ADP + Pi in the cytosol. MAR08143 (EC 6.3.3.2), encoded by MTHFS.
- formate + NAD+ → CO2 + NADH in the cytosol. MAR08758 (EC 1.5.1.6), encoded by ALDH1L2 or ALDH1L1. Closed in the default model.

Genes: DLD, GCSH, AMT, GLDC, QDPR, FTCD, DHFR2, DHFR, ALDH1L2, ALDH1L1, MTHFD1, MTHFD2, MTHFD1L, MTHFD2L, MTHFR, MTHFS, FPGS, GGH